Pathway: Microbial metabolism in diverse environments - Amycolatopsis roodepoortensis (part 3 of 3)
KEGG pathway aroo01120
Organism: Amycolatopsis roodepoortensis (Prokaryotes > Bacteria > Actinomycetota > Amycolatopsis)
The steps and any description are KEGG's general ones. This genome's genes are matched to them by orthology.

Further reactions:
* L-Homoserine <=> O-Succinyl-L-homoserine. Succinyl-CoA + L-Homoserine <=> CoA + O-Succinyl-L-homoserine (R01777, EC 2.3.1.46). Catalysed by homoserine O-acetyltransferase/O-succinyltransferase: NQK81_32275.
* Androstenedione <=> Androsta-1,4-diene-3,17-dione. Androstenedione + Acceptor <=> Androsta-1,4-diene-3,17-dione + Reduced acceptor (R09884, EC 1.3.99.4). Catalysed by 3-oxosteroid 1-dehydrogenase: NQK81_07030, NQK81_09940.
* Androsta-1,4-diene-3,17-dione <=> 9alpha-Hydroxyandrosta-1,4-diene-3,17-dione. Androsta-1,4-diene-3,17-dione + 2 Reduced ferredoxin + 2 H+ + Oxygen <=> 9alpha-Hydroxyandrosta-1,4-diene-3,17-dione + 2 Oxidized ferredoxin + H2O (R09860, EC 1.14.15.30). Catalysed by 3-ketosteroid 9alpha-monooxygenase subunit A: NQK81_09945; 3-ketosteroid 9alpha-monooxygenase subunit B: NQK81_09955.
* 3-Hydroxy-9,10-secoandrosta-1,3,5(10)-triene-9,17-dione <=> 3,4-Dihydroxy-9,10-secoandrosta-1,3,5(10)-triene-9,17-dione. 3-Hydroxy-9,10-secoandrosta-1,3,5(10)-triene-9,17-dione + Reduced FMN + Oxygen <=> 3,4-Dihydroxy-9,10-secoandrosta-1,3,5(10)-triene-9,17-dione + FMN + H2O (R09819, EC 1.14.14.12). Catalysed by 3-hydroxy-9,10-secoandrosta-1,3,5(10)-triene-9,17-dione monooxygenase: NQK81_09930.
* 3,4-Dihydroxy-9,10-secoandrosta-1,3,5(10)-triene-9,17-dione <=> 3-Hydroxy-5,9,17-trioxo-4,5:9,10-disecoandrosta-1(10),2-dien-4-oate. 3,4-Dihydroxy-9,10-secoandrosta-1,3,5(10)-triene-9,17-dione + Oxygen <=> 3-Hydroxy-5,9,17-trioxo-4,5:9,10-disecoandrosta-1(10),2-dien-4-oate (R04597, EC 1.13.11.25). Catalysed by 3,4-dihydroxy-9,10-secoandrosta-1,3,5(10)-triene-9,17-dione 4,5-dioxygenase: NQK81_09920.
* Links 3-Hydroxy-5,9,17-trioxo-4,5:9,10-disecoandrosta-1(10),2-dien-4-oate and 3-[(3aS,4S,7aS)-7a-Methyl-1,5-dioxo-octahydro-1H-inden-4-yl]propanoate. 3-Hydroxy-5,9,17-trioxo-4,5:9,10-disecoandrosta-1(10),2-dien-4-oate + H2O <=> 3-[(3aS,4S,7aS)-7a-Methyl-1,5-dioxo-octahydro-1H-inden-4-yl]propanoate + (2Z,4Z)-2-Hydroxyhexa-2,4-dienoate (R09883, EC 3.7.1.17). Catalysed by 4,5:9,10-diseco-3-hydroxy-5,9,17-trioxoandrosta-1(10),2-diene-4-oate hydrolase: NQK81_09925.
* 3-[(3aS,4S,7aS)-7a-Methyl-1,5-dioxo-octahydro-1H-inden-4-yl]propanoate <=> 3-[(3aS,4S,7aS)-7a-Methyl-1,5-dioxo-octahydro-1H-inden-4-yl]propanoyl-CoA. ATP + 3-[(3aS,4S,7aS)-7a-Methyl-1,5-dioxo-octahydro-1H-inden-4-yl]propanoate + CoA <=> AMP + Diphosphate + 3-[(3aS,4S,7aS)-7a-Methyl-1,5-dioxo-octahydro-1H-inden-4-yl]propanoyl-CoA (R10769, EC 6.2.1.41). Catalysed by HIP---CoA ligase: NQK81_09855.
* 3-[(3aS,4S,7aS)-7a-Methyl-1,5-dioxo-octahydro-1H-inden-4-yl]propanoyl-CoA <=> 3-[(3aS,4S,5R,7aS)-5-Hydroxy-7a-methyl-1-oxooctahydro-1H-inden-4-yl]propanoyl-CoA (R13475, EC 1.1.-.-). Catalysed by hydroxylacyl dehydrogenase: NQK81_09845.
* epsilon-Caprolactone <=> 6-Hydroxyhexanoic acid. epsilon-Caprolactone + H2O <=> 6-Hydroxyhexanoic acid (R03751, EC 3.1.1.17). Catalysed by gluconolactonase: NQK81_38340.
* 4-Hydroxyphenylacetate <=> 3,4-Dihydroxyphenylacetate. 4-Hydroxyphenylacetate + Oxygen + NADH + H+ <=> 3,4-Dihydroxyphenylacetate + NAD+ + H2O (R02698, EC 1.14.14.9). Catalysed by 4-hydroxyphenylacetate 3-monooxygenase: hpaB (NQK81_44670); flavin reductase (NADH): NQK81_44975.
* N-Succinyl-LL-2,6-diaminoheptanedioate <=> LL-2,6-Diaminoheptanedioate. N-Succinyl-LL-2,6-diaminoheptanedioate + H2O <=> Succinate + LL-2,6-Diaminoheptanedioate (R02734, EC 3.5.1.18). Catalysed by succinyl-diaminopimelate desuccinylase: NQK81_06190, dapE (NQK81_17780).
* LL-2,6-Diaminoheptanedioate <=> meso-2,6-Diaminoheptanedioate (R02735, EC 5.1.1.7). Catalysed by diaminopimelate epimerase: dapF (NQK81_10565).
* meso-2,6-Diaminoheptanedioate <=> L-Lysine. meso-2,6-Diaminoheptanedioate <=> L-Lysine + CO2 (R00451, EC 4.1.1.20). Catalysed by diaminopimelate decarboxylase: lysA (NQK81_23685), lysA (NQK81_32890), NQK81_35695.
* L-Fuculose 1-phosphate <=> (S)-Lactaldehyde + Glycerone phosphate. L-Fuculose 1-phosphate <=> Glycerone phosphate + (S)-Lactaldehyde (R02262, EC 4.1.2.17). Catalysed by L-fuculose-phosphate aldolase: NQK81_22450.
* 2-Carboxy-2,5-dihydro-5-oxofuran-2-acetate <=> 3-Carboxy-cis,cis-muconate (R03307, EC 5.5.1.2). Catalysed by 3-carboxy-cis,cis-muconate cycloisomerase: NQK81_27460.
* 2-Carboxy-2,5-dihydro-5-oxofuran-2-acetate <=> 2-Oxo-2,3-dihydrofuran-5-acetate. 2-Carboxy-2,5-dihydro-5-oxofuran-2-acetate <=> 2-Oxo-2,3-dihydrofuran-5-acetate + CO2 (R03470, EC 4.1.1.44). Catalysed by 4-carboxymuconolactone decarboxylase: pcaC (NQK81_36595).
* D-Allose 6-phosphate <=> D-Allulose 6-phosphate (R09030, EC 5.3.1.6). Catalysed by ribose 5-phosphate isomerase B: NQK81_13035, NQK81_22465, NQK81_33745.
* 3-Hydroxy-3-(4-methylpent-3-en-1-yl)glutaryl-CoA <=> 7-Methyl-3-oxo-6-octenoyl-CoA. 3-Hydroxy-3-(4-methylpent-3-en-1-yl)glutaryl-CoA <=> 7-Methyl-3-oxo-6-octenoyl-CoA + Acetate (R08090, EC 4.1.3.4). Catalysed by hydroxymethylglutaryl-CoA lyase: NQK81_18095.
* 7-Methyl-3-oxo-6-octenoyl-CoA <=> 5-Methylhex-4-enoyl-CoA + Acetyl-CoA. 7-Methyl-3-oxo-6-octenoyl-CoA + CoA <=> 5-Methylhex-4-enoyl-CoA + Acetyl-CoA (R08091, EC 2.3.1.16). Catalysed by acetyl-CoA acyltransferase: NQK81_09715, NQK81_09835, NQK81_03240, NQK81_09245, NQK81_16455.
* (2E)-5-Methylhexa-2,4-dienoyl-CoA <=> 3-Hydroxy-5-methylhex-4-enoyl-CoA. (2E)-5-Methylhexa-2,4-dienoyl-CoA + H2O <=> 3-Hydroxy-5-methylhex-4-enoyl-CoA (R08093, EC 4.2.1.17). Catalysed by enoyl-CoA hydratase: NQK81_20080, NQK81_34165; 3-hydroxyacyl-CoA dehydrogenase / enoyl-CoA hydratase / 3-hydroxybutyryl-CoA epimerase: NQK81_32355.
* 3-Hydroxy-5-methylhex-4-enoyl-CoA <=> 5-Methyl-3-oxo-4-hexenoyl-CoA. 3-Hydroxy-5-methylhex-4-enoyl-CoA + NAD+ <=> 5-Methyl-3-oxo-4-hexenoyl-CoA + NADH + H+ (R08094, EC 1.1.1.35). Catalysed by 3-hydroxyacyl-CoA dehydrogenase / enoyl-CoA hydratase / 3-hydroxybutyryl-CoA epimerase: NQK81_32355.
* 5-Methyl-3-oxo-4-hexenoyl-CoA <=> 3-Methylcrotonyl-CoA. 5-Methyl-3-oxo-4-hexenoyl-CoA + CoA <=> 3-Methylcrotonyl-CoA + Acetyl-CoA (R08095, EC 2.3.1.16). Catalysed by acetyl-CoA acyltransferase: NQK81_09715, NQK81_09835, NQK81_03240, NQK81_09245, NQK81_16455.
* 4-Hydroxyphenylglyoxylate <=> 4-Hydroxybenzaldehyde. 4-Hydroxyphenylglyoxylate <=> 4-Hydroxybenzaldehyde + CO2 (R02672, EC 4.1.1.7). Catalysed by benzoylformate decarboxylase: mdlC (NQK81_28980).
* O-Phospho-L-serine <=> 3-Phosphonooxypyruvate. O-Phospho-L-serine + 2-Oxoglutarate <=> 3-Phosphonooxypyruvate + L-Glutamate (R04173, EC 2.6.1.52). Catalysed by phosphoserine aminotransferase: serC (NQK81_29325).
* 2,3,4,5-Tetrahydrodipicolinate <=> (2S,4S)-4-Hydroxy-2,3,4,5-tetrahydrodipicolinate. 2,3,4,5-Tetrahydrodipicolinate + NAD+ + H2O <=> (2S,4S)-4-Hydroxy-2,3,4,5-tetrahydrodipicolinate + NADH + H+ (R04198, EC 1.17.1.8). Catalysed by 4-hydroxy-tetrahydrodipicolinate reductase: dapB (NQK81_11185).
* 2,3,4,5-Tetrahydrodipicolinate <=> (2S,4S)-4-Hydroxy-2,3,4,5-tetrahydrodipicolinate. 2,3,4,5-Tetrahydrodipicolinate + NADP+ + H2O <=> (2S,4S)-4-Hydroxy-2,3,4,5-tetrahydrodipicolinate + NADPH + H+ (R04199, EC 1.17.1.8). Catalysed by 4-hydroxy-tetrahydrodipicolinate reductase: dapB.
* Protoanemonin <=> cis-Acetylacrylate. Protoanemonin + H2O <=> cis-Acetylacrylate (R05510, EC 3.1.1.45). Catalysed by carboxymethylenebutenolidase: NQK81_02930, NQK81_14395, NQK81_27150.
* 2,3,4,5-Tetrahydrodipicolinate <=> N-Succinyl-2-L-amino-6-oxoheptanedioate. Succinyl-CoA + 2,3,4,5-Tetrahydrodipicolinate + H2O <=> CoA + N-Succinyl-2-L-amino-6-oxoheptanedioate (R04365, EC 2.3.1.117). Catalysed by 2,3,4,5-tetrahydropyridine-2,6-dicarboxylate N-succinyltransferase: dapD (NQK81_17790).
* N-Succinyl-LL-2,6-diaminoheptanedioate <=> N-Succinyl-2-L-amino-6-oxoheptanedioate. N-Succinyl-LL-2,6-diaminoheptanedioate + 2-Oxoglutarate <=> N-Succinyl-2-L-amino-6-oxoheptanedioate + L-Glutamate (R04475, EC 2.6.1.17). Catalysed by acetylornithine/N-succinyldiaminopimelate aminotransferase: NQK81_41570; N-succinyldiaminopimelate aminotransferase: NQK81_20645.
* cis-4-Carboxymethylenebut-2-en-4-olide <=> 2-Maleylacetate. cis-4-Carboxymethylenebut-2-en-4-olide + H2O <=> 2-Maleylacetate (R03893, EC 3.1.1.45). Catalysed by carboxymethylenebutenolidase: NQK81_02930, NQK81_14395, NQK81_27150.
* 1,2-Dichloroethane <=> 2-Chloroethanol. 1,2-Dichloroethane + H2O <=> 2-Chloroethanol + Hydrochloric acid (R05284, EC 3.8.1.5). Catalysed by haloalkane dehalogenase: NQK81_26625, NQK81_43180.
* Chloroacetaldehyde <=> Chloroacetic acid. Chloroacetaldehyde + NAD+ + H2O <=> Chloroacetic acid + NADH + H+ (R05286, EC 1.2.1.3). Catalysed by aldehyde dehydrogenase (NAD+): NQK81_00115, NQK81_00565, NQK81_18475, NQK81_28150.
* Chloroacetic acid <=> Glycolate. Chloroacetic acid + H2O <=> Glycolate + Hydrochloric acid (R05287, EC 3.8.1.2, 3.8.1.3). Catalysed by 2-haloacid dehalogenase: NQK81_05245; haloacetate dehalogenase: NQK81_20715, NQK81_24840, NQK81_42110.
* trans-1,3-Dichloropropene <=> trans-3-Chloro-2-propene-1-ol. trans-1,3-Dichloropropene + H2O <=> trans-3-Chloro-2-propene-1-ol + Hydrochloric acid (R05367, EC 3.8.1.5). Catalysed by haloalkane dehalogenase: NQK81_26625, NQK81_43180.
* trans-3-Chloro-2-propene-1-ol <=> trans-3-Chloroallyl aldehyde. trans-3-Chloro-2-propene-1-ol + NAD+ <=> trans-3-Chloroallyl aldehyde + NADH + H+ (R05233, EC 1.1.1.1). Catalysed by S-(hydroxymethyl)glutathione dehydrogenase / alcohol dehydrogenase: NQK81_11555; alcohol dehydrogenase, propanol-preferring: NQK81_29725.
* trans-3-Chloroallyl aldehyde <=> trans-3-Chloroacrylic acid. trans-3-Chloroallyl aldehyde + H2O <=> trans-3-Chloroacrylic acid + 2 H+ (R05237, EC 1.2.1.3). Catalysed by aldehyde dehydrogenase (NAD+): NQK81_00115, NQK81_00565, NQK81_18475, NQK81_28150.
* cis-1,3-Dichloropropene <=> cis-3-Chloro-2-propene-1-ol. cis-1,3-Dichloropropene + H2O <=> cis-3-Chloro-2-propene-1-ol + Hydrochloric acid (R05368, EC 3.8.1.5). Catalysed by haloalkane dehalogenase: NQK81_26625, NQK81_43180.
* cis-3-Chloro-2-propene-1-ol <=> cis-3-Chloroallyl aldehyde. cis-3-Chloro-2-propene-1-ol + NAD+ <=> cis-3-Chloroallyl aldehyde + NADH + H+ (R05234, EC 1.1.1.1). Catalysed by S-(hydroxymethyl)glutathione dehydrogenase / alcohol dehydrogenase: NQK81_11555; alcohol dehydrogenase, propanol-preferring: NQK81_29725.
* cis-3-Chloroallyl aldehyde <=> cis-3-Chloroacrylic acid. cis-3-Chloroallyl aldehyde + H2O <=> cis-3-Chloroacrylic acid + 2 H+ (R05238, EC 1.2.1.3). Catalysed by aldehyde dehydrogenase (NAD+): NQK81_00115, NQK81_00565, NQK81_18475, NQK81_28150.
* 1,3,4,6-Tetrachloro-1,4-cyclohexadiene <=> 2,4,5-Trichloro-2,5-cyclohexadiene-1-ol. 1,3,4,6-Tetrachloro-1,4-cyclohexadiene + H2O <=> 2,4,5-Trichloro-2,5-cyclohexadiene-1-ol + Hydrochloric acid (R05369, EC 3.8.1.5). Catalysed by haloalkane dehalogenase: NQK81_26625, NQK81_43180.
* 2,4,5-Trichloro-2,5-cyclohexadiene-1-ol <=> 2,5-Dichloro-2,5-cyclohexadiene-1,4-diol. 2,4,5-Trichloro-2,5-cyclohexadiene-1-ol + H2O <=> 2,5-Dichloro-2,5-cyclohexadiene-1,4-diol + Hydrochloric acid (R05370, EC 3.8.1.5). Catalysed by haloalkane dehalogenase: NQK81_26625, NQK81_43180.
* Benzoylacetyl-CoA <=> Benzoyl-CoA. Benzoylacetyl-CoA + CoA <=> Benzoyl-CoA + Acetyl-CoA (R05506, EC 2.3.1.16). Catalysed by acetyl-CoA acyltransferase: NQK81_09715, NQK81_09835, NQK81_03240, NQK81_09245, NQK81_16455.
* Phenylpropanoate <=> cis-3-(Carboxy-ethyl)-3,5-cyclo-hexadiene-1,2-diol. Phenylpropanoate + Oxygen + NADH + H+ <=> cis-3-(Carboxy-ethyl)-3,5-cyclo-hexadiene-1,2-diol + NAD+ (R06782, EC 1.14.12.19). Catalysed by 3-phenylpropionate/trans-cinnamate dioxygenase ferredoxin reductase component: NQK81_20785, NQK81_36435; 3-phenylpropionate/trans-cinnamate dioxygenase ferredoxin component: NQK81_31965.
* 4-Chlorocatechol <=> 3-Chloro-cis,cis-muconate. 4-Chlorocatechol + Oxygen <=> 3-Chloro-cis,cis-muconate (R04258, EC 1.13.11.1). Catalysed by catechol 1,2-dioxygenase: catA.
* cis-2-Chloro-4-carboxymethylenebut-2-en-1,4-olide <=> 2-Chloromaleylacetate. cis-2-Chloro-4-carboxymethylenebut-2-en-1,4-olide + H2O <=> 2-Chloromaleylacetate (R05511, EC 3.1.1.45). Catalysed by carboxymethylenebutenolidase: NQK81_02930, NQK81_14395, NQK81_27150.
* trans-4-Carboxymethylenebut-2-en-4-olide <=> 2-Maleylacetate. trans-4-Carboxymethylenebut-2-en-4-olide + H2O <=> 2-Maleylacetate (R06838, EC 3.1.1.45). Catalysed by carboxymethylenebutenolidase: NQK81_02930, NQK81_14395, NQK81_27150.
* Urea-1-carboxylate <=> CO2. Urea-1-carboxylate + H2O <=> 2 CO2 + 2 Ammonia (R00005, EC 3.5.1.54). Catalysed by allophanate hydrolase: atzF (NQK81_09230), NQK81_11005.
* (R)-Limonene <=> Limonene-1,2-epoxide. (R)-Limonene + NADH + Oxygen + H+ <=> Limonene-1,2-epoxide + NAD+ + H2O (R06398, EC 1.14.13.107). Catalysed by limonene 1,2-monooxygenase: NQK81_32835.
* Limonene-1,2-epoxide <=> Limonene-1,2-diol. Limonene-1,2-epoxide + H2O <=> Limonene-1,2-diol (R05784, EC 3.3.2.8). Catalysed by limonene-1,2-epoxide hydrolase: NQK81_23620.
* 2,5-Dichloro-carboxymethylenebut-2-en-4-olide <=> 2,5-Dichloro-4-oxohex-2-enedioate. 2,5-Dichloro-carboxymethylenebut-2-en-4-olide + H2O <=> 2,5-Dichloro-4-oxohex-2-enedioate (R06835, EC 3.1.1.45). Catalysed by carboxymethylenebutenolidase: NQK81_02930, NQK81_14395, NQK81_27150.
* 1-Hydroxymethylnaphthalene <=> 1-Naphthaldehyde. 1-Hydroxymethylnaphthalene + NAD+ <=> 1-Naphthaldehyde + NADH + H+ (R06917, EC 1.1.1.1). Catalysed by S-(hydroxymethyl)glutathione dehydrogenase / alcohol dehydrogenase: NQK81_11555; alcohol dehydrogenase, propanol-preferring: NQK81_29725.
* (2-Naphthyl)methanol <=> 2-Naphthaldehyde. (2-Naphthyl)methanol + NAD+ <=> 2-Naphthaldehyde + NADH + H+ (R06927, EC 1.1.1.1). Catalysed by S-(hydroxymethyl)glutathione dehydrogenase / alcohol dehydrogenase: NQK81_11555; alcohol dehydrogenase, propanol-preferring: NQK81_29725.
* 2-Phenylacetamide <=> Phenylacetic acid. 2-Phenylacetamide + H2O <=> Phenylacetic acid + Ammonia (R02540, EC 3.5.1.4). Catalysed by amidase: NQK81_07005, NQK81_13535, NQK81_16815, NQK81_20695, NQK81_31330, NQK81_41935, NQK81_45005.
* alpha-Oxo-benzeneacetic acid <=> Benzaldehyde. alpha-Oxo-benzeneacetic acid <=> Benzaldehyde + CO2 (R01764, EC 4.1.1.7). Catalysed by benzoylformate decarboxylase: mdlC.
* beta-1,2,3,4,5,6-Hexachlorocyclohexane <=> beta-2,3,4,5,6-Pentachlorocyclohexanol. beta-1,2,3,4,5,6-Hexachlorocyclohexane + H2O <=> beta-2,3,4,5,6-Pentachlorocyclohexanol + Hydrochloric acid (R07669, EC 3.8.1.5). Catalysed by haloalkane dehalogenase: NQK81_26625, NQK81_43180.
* beta-2,3,4,5,6-Pentachlorocyclohexanol <=> beta-2,3,5,6-Tetrachloro-1,4-cyclohexanediol. beta-2,3,4,5,6-Pentachlorocyclohexanol + H2O <=> beta-2,3,5,6-Tetrachloro-1,4-cyclohexanediol + Hydrochloric acid (R07670, EC 3.8.1.5). Catalysed by haloalkane dehalogenase: NQK81_26625, NQK81_43180.
* Thiobenzamide <=> Thiobenzamide S-oxide. Thiobenzamide + Oxygen + NADPH + H+ <=> Thiobenzamide S-oxide + NADP+ + H2O (R07836, EC 1.14.13.-). Catalysed by monooxygenase: NQK81_11780.
* Thiobenzamide S-oxide <=> Thiobenzamide S,S-dioxide. Thiobenzamide S-oxide + NADPH + H+ + Oxygen <=> Thiobenzamide S,S-dioxide + NADP+ + H2O (R07837, EC 1.14.13.-). Catalysed by monooxygenase: NQK81_11780.
* Benzamide <=> Benzoate. Benzamide + H2O <=> Benzoate + Ammonia (R05590, EC 3.5.1.4). Catalysed by amidase: NQK81_07005, NQK81_13535, NQK81_16815, NQK81_20695, NQK81_31330, NQK81_41935, NQK81_45005.
* Trinitrotoluene <=> 4-Hydroxylamino-2,6-dinitrotoluene. Trinitrotoluene + 2 NADPH + 2 H+ <=> 4-Hydroxylamino-2,6-dinitrotoluene + 2 NADP+ + H2O (R08014, EC 1.-.-.-). Catalysed by N-ethylmaleimide reductase: NQK81_31325.
* Trinitrotoluene <=> 4-Hydroxylamino-2,6-dinitrotoluene. Trinitrotoluene + 2 NADH + 2 H+ <=> 4-Hydroxylamino-2,6-dinitrotoluene + 2 NAD+ + H2O (R08017, EC 1.-.-.-). Catalysed by N-ethylmaleimide reductase: NQK81_31325.
* Trinitrotoluene <=> 2-Hydroxylamino-4,6-dinitrotoluene. Trinitrotoluene + 2 NADH + 2 H+ <=> 2-Hydroxylamino-4,6-dinitrotoluene + 2 NAD+ + H2O (R08042, EC 1.-.-.-). Catalysed by N-ethylmaleimide reductase: NQK81_31325.
* Links (R)-(+)-Citronellal and Citronellate. (R)-(+)-Citronellal + NAD+ + H2O <=> Citronellate + NADH + H+ (R08087, EC 1.2.1.-). Catalysed by citronellol/citronellal dehydrogenase: NQK81_07745.
* Links (S)-(-)-Citronellal and Citronellate. (S)-(-)-Citronellal + NAD+ + H2O <=> Citronellate + NADH + H+ (R08096, EC 1.2.1.-). Catalysed by citronellol/citronellal dehydrogenase: NQK81_07745.
* 3-Fluorocatechol <=> 2-Fluoro-cis,cis-muconate. 3-Fluorocatechol + Oxygen <=> 2-Fluoro-cis,cis-muconate (R08114, EC 1.13.11.1). Catalysed by catechol 1,2-dioxygenase: catA.
* 5-Fluoromuconolactone <=> 2-Maleylacetate. 5-Fluoromuconolactone + H2O <=> 2-Maleylacetate + Hydrofluoric acid (R08120, EC 3.1.1.45). Catalysed by carboxymethylenebutenolidase: NQK81_02930, NQK81_14395, NQK81_27150.
* 4-Fluorocatechol <=> 3-Fluoro-cis,cis-muconate. 4-Fluorocatechol + Oxygen <=> 3-Fluoro-cis,cis-muconate (R08115, EC 1.13.11.1). Catalysed by catechol 1,2-dioxygenase: catA.
* 4-Fluoromuconolactone <=> 2-Maleylacetate. 4-Fluoromuconolactone + H2O <=> 2-Maleylacetate + Hydrofluoric acid (R08121, EC 3.1.1.45). Catalysed by carboxymethylenebutenolidase: NQK81_02930, NQK81_14395, NQK81_27150.
* L-Fucose <=> L-Fucono-1,5-lactone. L-Fucose + NAD+ <=> L-Fucono-1,5-lactone + NADH + H+ (R08926, EC 1.1.1.122). Catalysed by D-threo-aldose 1-dehydrogenase: NQK81_06495, NQK81_36485.
* L-Fucono-1,5-lactone <=> L-Fuconate. L-Fucono-1,5-lactone + H2O <=> L-Fuconate (R10689, EC 3.1.1.120). Catalysed by L-fucono-1,5-lactonase: NQK81_36490.
* L-Fuconate <=> 2-Dehydro-3-deoxy-L-fuconate. L-Fuconate <=> 2-Dehydro-3-deoxy-L-fuconate + H2O (R03688, EC 4.2.1.68). Catalysed by L-fuconate dehydratase: NQK81_36450.
* Tetrachlorocatechol <=> Tetrachloro-cis,cis-muconate. Tetrachlorocatechol + Oxygen <=> Tetrachloro-cis,cis-muconate (R09134, EC 1.13.11.1). Catalysed by catechol 1,2-dioxygenase: catA.
* 2,3,5-Trichlorodienelactone <=> 2,3,5-Trichloromaleylacetate. 2,3,5-Trichlorodienelactone + H2O <=> 2,3,5-Trichloromaleylacetate (R09136, EC 3.1.1.45). Catalysed by carboxymethylenebutenolidase: NQK81_02930, NQK81_14395, NQK81_27150.
* 3-Chloro-2-methyldienelactone <=> 3-Chloro-2-methylmaleylacetate. 3-Chloro-2-methyldienelactone + H2O <=> 3-Chloro-2-methylmaleylacetate (R09220, EC 3.1.1.45). Catalysed by carboxymethylenebutenolidase: NQK81_02930, NQK81_14395, NQK81_27150.
* 2-Chloro-5-methyl-cis-dienelactone <=> 2-Chloro-5-methylmaleylacetate. 2-Chloro-5-methyl-cis-dienelactone + H2O <=> 2-Chloro-5-methylmaleylacetate (R09222, EC 3.1.1.45). Catalysed by carboxymethylenebutenolidase: NQK81_02930, NQK81_14395, NQK81_27150.
* (S)-Limonene <=> (4S)-Limonene-1,2-epoxide. (S)-Limonene + NADH + H+ + Oxygen <=> (4S)-Limonene-1,2-epoxide + NAD+ + H2O (R09385, EC 1.14.13.107). Catalysed by limonene 1,2-monooxygenase: NQK81_32835.
* (4S)-Limonene-1,2-epoxide <=> (1R,2R,4S)-Limonene-1,2-diol. (4S)-Limonene-1,2-epoxide + H2O <=> (1R,2R,4S)-Limonene-1,2-diol (R09387, EC 3.3.2.8). Catalysed by limonene-1,2-epoxide hydrolase: NQK81_23620.
* (S)-Limonene <=> (4S)-Limonene-1,2-epoxide. (S)-Limonene + NADPH + Oxygen + H+ <=> (4S)-Limonene-1,2-epoxide + NADP+ + H2O (R09389, EC 1.14.13.107). Catalysed by limonene 1,2-monooxygenase: NQK81_32835.
* (R)-Limonene <=> Limonene-1,2-epoxide. (R)-Limonene + NADPH + Oxygen + H+ <=> Limonene-1,2-epoxide + NADP+ + H2O (R09393, EC 1.14.13.107). Catalysed by limonene 1,2-monooxygenase: NQK81_32835.
* 1D-chiro-Inositol <=> 1-Keto-D-chiro-inositol. 1D-chiro-Inositol + NAD+ <=> 1-Keto-D-chiro-inositol + NADH + H+ (R09951, EC 1.1.1.369). Catalysed by myo-inositol 2-dehydrogenase / D-chiro-inositol 1-dehydrogenase: NQK81_36740.
* 5alpha-Androstane-3,17-dione <=> Androstenedione. 5alpha-Androstane-3,17-dione + Acceptor <=> Androstenedione + Reduced acceptor (R01834, EC 1.3.99.5). Catalysed by 3-oxo-5alpha-steroid 4-dehydrogenase: NQK81_09935.
* 5-Androstene-3,17-dione <=> Androstenedione (R09955, EC 5.3.3.1). Catalysed by steroid Delta-isomerase: NQK81_13015.
* Links beta-Citronellol and (R)-(+)-Citronellal. beta-Citronellol + NAD+ <=> (R)-(+)-Citronellal + NADH + H+ (R10125, EC 1.1.1.-). Catalysed by citronellol/citronellal dehydrogenase: NQK81_07745.
* Links (-)-Citronellol and (S)-(-)-Citronellal. (-)-Citronellol + NAD+ <=> (S)-(-)-Citronellal + NADH + H+ (R10126, EC 1.1.1.-). Catalysed by citronellol/citronellal dehydrogenase: NQK81_07745.
* Methanesulfonic acid <=> Sulfite. Methanesulfonic acid + Reduced FMN + Oxygen <=> FMN + Sulfite + H2O + Formaldehyde (R10206, EC 1.14.14.34, 1.14.14.5). Catalysed by FMN reductase: NQK81_16395, NQK81_23275; alkanesulfonate monooxygenase: NQK81_04140, NQK81_24240.
* 2-Aminoethylphosphonate <=> Phosphonoacetaldehyde. 2-Aminoethylphosphonate + Oxygen + H2O <=> Phosphonoacetaldehyde + Ammonia + Hydrogen peroxide (R13389, EC 1.5.3.27). Catalysed by 2-(methylaminoethyl)phosphonate oxidase: NQK81_09645.
* 3,24-Dioxocholest-4-en-26-oyl-CoA <=> 3-Oxochol-4-en-24-oyl-CoA. 3,24-Dioxocholest-4-en-26-oyl-CoA + CoA <=> 3-Oxochol-4-en-24-oyl-CoA + Propanoyl-CoA (R13467, EC 2.3.1.16). Catalysed by acetyl-CoA acyltransferase: NQK81_09715, NQK81_09835, NQK81_03240, NQK81_09245, NQK81_16455.
* 3-Oxochol-4-en-24-oyl-CoA <=> 3-Oxochol-4,22-dien-24-oyl-CoA. 3-Oxochol-4-en-24-oyl-CoA + Acceptor <=> 3-Oxochol-4,22-dien-24-oyl-CoA + Reduced acceptor (R13468, EC 1.3.99.-). Catalysed by 3-oxochol-4-en-24-oyl-CoA dehydrogenase: NQK81_10025.
* (22S)-Hydroxy-3-oxochol-4-en-24-oyl-CoA <=> 3,22-Dioxochol-4-en-24-oyl-CoA. (22S)-Hydroxy-3-oxochol-4-en-24-oyl-CoA + NAD+ <=> 3,22-Dioxochol-4-en-24-oyl-CoA + NADH + H+ (R13470, EC 1.1.1.-). Catalysed by (22S)-hydroxy-3-oxochol-4-en-24-oyl-CoA dehydrogenase: NQK81_10375.
* 3,22-Dioxochol-4-en-24-oyl-CoA <=> 3-Oxopregnene-20-carboxyl-CoA. 3,22-Dioxochol-4-en-24-oyl-CoA + CoA <=> 3-Oxopregnene-20-carboxyl-CoA + Acetyl-CoA (R13471, EC 2.3.1.16). Catalysed by acetyl-CoA acyltransferase: NQK81_09715, NQK81_09835, NQK81_03240, NQK81_09245, NQK81_16455.
* 3-Oxo-4,17-pregnadiene-20-carboxyl-CoA <=> 17-Hydroxy-3-oxo-4-pregnene-20-carboxyl-CoA. 3-Oxo-4,17-pregnadiene-20-carboxyl-CoA + H2O <=> 17-Hydroxy-3-oxo-4-pregnene-20-carboxyl-CoA (R13473, EC 4.2.1.-). Catalysed by 3-oxo-4,17-pregnadiene-20-carboxyl-CoA hydratase alpha subunit: NQK81_09990; 3-oxo-4,17-pregnadiene-20-carboxyl-CoA hydratase beta subunit: NQK81_09985.
* 17-Hydroxy-3-oxo-4-pregnene-20-carboxyl-CoA <=> Androstenedione. 17-Hydroxy-3-oxo-4-pregnene-20-carboxyl-CoA <=> Androstenedione + Propanoyl-CoA (R13474, EC 4.1.3.-). Catalysed by 17-hydroxy-3-oxo-4-pregnene-20-carboxyl-CoA lyase: NQK81_09980.
* (2E)-3-[(3aS,4S,5R,7aS)-5-Hydroxy-7a-methyl-1-oxooctahydro-1H-inden-4-yl]prop-2-enoyl-CoA <=> 3-[(3aS,4S,5R,7aS)-5-Hydroxy-7a-methyl-1-oxooctahydro-1H-inden-4-yl]-3-hydroxypropanoyl-CoA. (2E)-3-[(3aS,4S,5R,7aS)-5-Hydroxy-7a-methyl-1-oxooctahydro-1H-inden-4-yl]prop-2-enoyl-CoA + H2O <=> 3-[(3aS,4S,5R,7aS)-5-Hydroxy-7a-methyl-1-oxooctahydro-1H-inden-4-yl]-3-hydroxypropanoyl-CoA (R13477, EC 4.2.1.-). Catalysed by enoyl-CoA hydratase: NQK81_07510.
* 3-[(3aS,4S,5R,7aS)-5-Hydroxy-7a-methyl-1-oxooctahydro-1H-inden-4-yl]-3-oxopropanoyl-CoA <=> (3aS,4S,5R,7aS)-5-Hydroxy-7a-methyl-1-oxooctahydro-1H-indene-4-carboxyl-CoA + Acetyl-CoA. 3-[(3aS,4S,5R,7aS)-5-Hydroxy-7a-methyl-1-oxooctahydro-1H-inden-4-yl]-3-oxopropanoyl-CoA + CoA <=> (3aS,4S,5R,7aS)-5-Hydroxy-7a-methyl-1-oxooctahydro-1H-indene-4-carboxyl-CoA + Acetyl-CoA (R13479, EC 2.3.1.16). Catalysed by acetyl-CoA acyltransferase: NQK81_09715, NQK81_09835, NQK81_03240, NQK81_09245, NQK81_16455.
* (3aS,4S,5R,7aS)-5-Hydroxy-7a-methyl-1-oxooctahydro-1H-indene-4-carboxyl-CoA <=> (7aS)-7a-Methyl-1,5-dioxo-2,3,5,6,7,7a-hexahydro-1H-indene-4-carboxyl-CoA (R13480). Catalysed by hydroxylacyl dehydrogenase: NQK81_09845; acyl-CoA dehydrogenase: NQK81_09760.
* (3R)-2-(2-carboxyethyl)-3-methyl-6-oxocyclohex-1-ene-1-carboxyl-CoA <=> 9-Carboxy-6-methyl-3,7-dioxononanoyl-CoA. (3R)-2-(2-carboxyethyl)-3-methyl-6-oxocyclohex-1-ene-1-carboxyl-CoA + H2O <=> 9-Carboxy-6-methyl-3,7-dioxononanoyl-CoA (R13482, EC 4.1.-.-). Catalysed by COCHEA-CoA hydrolase alpha subunit: NQK81_09750; COCHEA-CoA hydrolase beta subunit: NQK81_09755.
* 9-Carboxy-6-methyl-3,7-dioxononanoyl-CoA <=> 7-Carboxy-4-methyl-5-oxoheptanoyl-CoA. 9-Carboxy-6-methyl-3,7-dioxononanoyl-CoA + CoA <=> 7-Carboxy-4-methyl-5-oxoheptanoyl-CoA + Acetyl-CoA (R13483, EC 2.3.1.16). Catalysed by acetyl-CoA acyltransferase: NQK81_09715, NQK81_09835, NQK81_03240, NQK81_09245, NQK81_16455.
* Guanidine <=> Carboxyguanidine. ATP + Guanidine + HCO3- <=> ADP + Orthophosphate + Carboxyguanidine (R13626, EC 6.3.4.26). Catalysed by urea/guanidine carboxylase: uca (NQK81_09225).
* Carboxyguanidine <=> Urea-1-carboxylate. Carboxyguanidine + H2O <=> Urea-1-carboxylate + Ammonia (R13628, EC 3.5.1.140). Catalysed by carboxyguanidine deiminase: NQK81_09215; carboxyguanidine deiminase: NQK81_09220.

Other genes on the map:
* NQK81_10140: CoA transferase [K01796; EC 5.1.99.4]
* sfnG (NQK81_17040): dimethyl sulfone monooxygenase SfnG [K17228; EC 1.14.14.35]
* NQK81_10000: acyl-CoA dehydrogenase family protein [K22821; EC 1.3.99.-]
* NQK81_09995: acyl-CoA dehydrogenase family protein [K22822; EC 1.3.99.-]
* NQK81_09960: MaoC/PaaZ C-terminal domain-containing protein [K28218; EC 4.2.1.-]
* NQK81_09875: acyl-CoA/acyl-ACP dehydrogenase [K28221; EC 1.3.99.-]
* NQK81_09850: acyl-CoA dehydrogenase family protein [K28222; EC 1.3.99.-]
* NQK81_09735: SDR family oxidoreductase [K28225; EC 1.1.-.-]
* NQK81_09745: enoyl-CoA hydratase family protein [K28227; EC 4.1.-.-]
* NQK81_09865: acyl-CoA dehydrogenase family protein [K28230; EC 1.3.99.-]
* NQK81_09870: acyl-CoA/acyl-ACP dehydrogenase [K28231; EC 1.3.99.-]
* NQK81_09860: enoyl-CoA hydratase [K28232; EC 4.2.1.-]

Modules complete in this genome:
* Ectoine biosynthesis, aspartate => ectoine (M00033)
* Pentose phosphate pathway (Pentose phosphate cycle) (M00004)
* Pentose phosphate pathway, oxidative phase, glucose-6P => ribulose-5P (M00006)
* Pentose phosphate pathway, non-oxidative phase, fructose-6P => ribose-5P (M00007)
* Entner-Doudoroff pathway, glucose-6P => glyceraldehyde-3P + pyruvate (M00008)
* Assimilatory sulfate reduction, sulfate => H2S (M00176)

Related pathways:
* Glycolysis / Gluconeogenesis; Citrate cycle (TCA cycle); Pentose phosphate pathway; Fructose and mannose metabolism; Ascorbate and aldarate metabolism; Purine metabolism; Glycine, serine and threonine metabolism; Lysine biosynthesis; Lysine degradation; Tyrosine metabolism; Phenylalanine metabolism; Chlorocyclohexane and chlorobenzene degradation; Benzoate degradation; Fluorobenzoate degradation; Inositol phosphate metabolism; Pyruvate metabolism; Dioxin degradation; Xylene degradation; Toluene degradation; Chloroalkane and chloroalkene degradation; Naphthalene degradation; Aminobenzoate degradation; Glyoxylate and dicarboxylate metabolism; Nitrotoluene degradation; Styrene degradation; Methane metabolism; Carbon fixation by Calvin cycle; Other carbon fixation pathways; Vitamin B6 metabolism; Nicotinate and nicotinamide metabolism; Atrazine degradation; Limonene degradation; Pinene, camphor and geraniol degradation; Nitrogen metabolism; Sulfur metabolism; Caprolactam degradation; Steroid degradation
